# Cardiolipin Biosynthesis CL(a-13:0/19:0/i-20:0/a-25:0) (SMP0245410)

Organism: Homo sapiens
Category: Metabolite Pathway / Metabolic

## Summary
Cardiolipin (CL) is an important component of the inner mitochondrial membrane where it constitutes about 20% of the total lipid composition. It is essential for the optimal function of numerous enzymes that are involved in mitochondrial energy metabolism (Wikipedia). Cardiolipin biosynthesis occurs mainly in the mitochondria, but there also exists an alternative synthesis route for CDP-diacylglycerol that takes place in the endoplasmic reticulum. This second route may supplement this pathway. All membrane-localized enzymes are coloured dark green in the image. First, dihydroxyacetone phosphate (or glycerone phosphate) from glycolysis is used by the cytosolic enzyme glycerol-3-phosphate dehydrogenase [NAD(+)] to synthesize sn-glycerol 3-phosphate. Second, the mitochondrial outer membrane enzyme glycerol-3-phosphate acyltransferase esterifies an acyl-group to the sn-1 position of sn-glycerol 3-phosphate to form 1-acyl-sn-glycerol 3-phosphate (lysophosphatidic acid or LPA). Third, the enzyme 1-acyl-sn-glycerol-3-phosphate acyltransferase converts LPA into phosphatidic acid (PA or 1,2-diacyl-sn-glycerol 3-phosphate) by esterifying an acyl-group to the sn-2 position of the glycerol backbone. PA is then transferred to the inner mitochondrial membrane to continue cardiolipin synthesis. Fourth, magnesium-dependent phosphatidate cytidylyltransferase catalyzes the conversion of PA into CDP-diacylglycerol. Fifth, CDP-diacylglycerol--glycerol-3-phosphate 3-phosphatidyltransferase synthesizes phosphatidylglycerophosphate (PGP). Sixth, phosphatidylglycerophosphatase and protein-tyrosine phosphatase dephosphorylates PGP to form phosphatidylglycerol (PG). Last, cardiolipin synthase catalyzes the synthesis of cardiolipin by transferring a phosphatidyl group from a second CDP-diacylglycerol to PG. It requires a divalent metal cation cofactor.

## Proteins
Glycerol-3-phosphate dehydrogenase [NAD(+)], cytoplasmic (GPD1, P21695); 1-Acyl-sn-glycerol-3-phosphate acyltransferase epsilon (AGPAT5, Q9NUQ2); Phosphatidate cytidylyltransferase 2 (CDS2, O95674); CDP-diacylglycerol--glycerol-3-phosphate 3-phosphatidyltransferase, mitochondrial (PGS1, Q32NB8); Phosphatidylglycerophosphatase and protein-tyrosine phosphatase 1 (PTPMT1, Q8WUK0); Cardiolipin synthase (CRLS1, Q9UJA2); Glycerol-3-phosphate acyltransferase

## Genes in the diagram
GPAM

## Metabolites
Anteisotridecanoyl-CoA; CDP-DG(i-20:0/a-25:0); Coenzyme A; Cytidine monophosphate; Cytidine triphosphate; Dihydroxyacetone phosphate; Glycerol 3-phosphate; Hydrogen Ion; LysoPA(a-13:0/0:0); NAD; NADH; Nonadecanoyl-CoA; PG(16:0/16:0); Phosphate; Pyrophosphate; Water

## Reactions among these elements
1. Dihydroxyacetone phosphate + NADH => Glycerol 3-phosphate + NAD; enzyme: Glycerol-3-phosphate dehydrogenase [NAD(+)], cytoplasmic (GPD1)
2. Anteisotridecanoyl-CoA + Glycerol 3-phosphate => Coenzyme A + LysoPA(a-13:0/0:0); enzyme: Glycerol-3-phosphate acyltransferase (GPAM)

## References
PMID 16678169, PMID 21173190, PMID 22409430, PMID 16460752, PMID 24549054, PMID 7772607, PMID 14702039, PMID 17974005